One subsystem of Path2Models BMID000000142293, a genome-scale metabolic model of Streptococcus pneumoniae gamPNI0373: 13 reactions and 17 genes.
The model assigns no subsystems; reactions are grouped by the KEGG pathway of their KEGG reaction, so a group may be only a fragment of its pathway. Arrows are two-way because the pipeline did not curate directions.

1. D-fructose-1,6-bisphosphate D-glyceraldehyde-3-phosphate-lyase (glycerone-phosphate-forming), EC 4.1.2.13
   D-fructofuranose 1,6-bisphosphate(4-) <=> D-glyceraldehyde 3-phosphate + glycerone phosphate  (intracellular)
   Genes: HMPREF1038_00627

2. 2-Phospho-D-glycerate 2,3-phosphomutase, EC 5.4.2.1, 5.4.2.4
   3-phospho-D-glycerate <=> 2-phospho-D-glycerate  (intracellular)
   Genes: HMPREF1038_00295 or HMPREF1038_01004 or HMPREF1038_01640

3. 2-phospho-D-glycerate hydro-lyase (phosphoenolpyruvate-forming), EC 4.2.1.11
   H2O + phosphoenolpyruvate <=> 2-phospho-D-glycerate  (intracellular)
   Genes: HMPREF1038_01050

4. ATP:D-fructose-6-phosphate 1-phosphotransferase, EC 2.7.1.11
   H(+) + D-fructofuranose 1,6-bisphosphate(4-) + ADP <=> ATP + beta-D-fructofuranose 6-phosphate(2-)  (intracellular)
   Genes: HMPREF1038_00914

5. D-Fructose-1,6-bisphosphate 1-phosphohydrolase, EC 3.1.3.11
   H2O + D-fructofuranose 1,6-bisphosphate(4-) <=> beta-D-fructofuranose 6-phosphate(2-) + phosphate  (intracellular)
   Genes: HMPREF1038_00914

6. acetyl-CoA:phosphate acetyltransferase, EC 2.3.1.8
   CoA + acetyl phosphate(2-) <=> acetyl-CoA(4-) + phosphate  (intracellular)
   Genes: HMPREF1038_01080

7. pyruvate:ferredoxin 2-oxidoreductase (CoA-acetylating), EC 1.2.7.-, 1.2.7.1
   H(+) + CO(2) + reduced ferredoxin + acetyl-CoA(4-) <=> CoA + oxidized ferredoxin + pyruvate  (intracellular)
   Genes: HMPREF1038_00309 or HMPREF1038_00504 or HMPREF1038_01032 or HMPREF1038_01033 or HMPREF1038_01034 or HMPREF1038_01035

8. ATP:pyruvate,water phosphotransferase, EC 2.7.9.2
   H2O + pyruvate + ATP <=> 2 H(+) + AMP + phosphoenolpyruvate + phosphate  (intracellular)
   Genes: HMPREF1038_00915

9. phosphate:oxaloacetate carboxy-lyase (adding phosphate;phosphoenolpyruvate-forming), EC 4.1.1.31
   H(+) + oxaloacetate + phosphate <=> CO(2) + H2O + phosphoenolpyruvate  (intracellular)
   Genes: HMPREF1038_01112

10. ATP:acetate phosphotransferase, EC 2.7.2.1, 2.7.2.15
   acetyl phosphate(2-) + ADP <=> acetate + ATP  (intracellular)
   Genes: HMPREF1038_02039

11. 5,10-Methylenetetrahydrofolate:glycine hydroxymethyltransferase, EC 2.1.2.1
   (6R)-5,10-methylenetetrahydrofolate + H2O + glycine <=> L-serine + (6S)-5,6,7,8-tetrahydrofolate  (intracellular)
   Genes: HMPREF1038_01162

12. 5,10-methylenetetrahydromethanopterin:glycine hydroxymethyltransferase, EC 2.1.2.-, 2.1.2.1
   H2O + glycine + 5,10-methylenetetrahydromethanopterin(3-) <=> L-serine + 5,6,7,8-tetrahydromethanopterin(3-)  (intracellular)
   Genes: HMPREF1038_01162

13. L-Serine:glyoxylate aminotransferase, EC 2.6.1.45
   L-serine + glyoxylate <=> glycine + 3-hydroxypyruvate  (intracellular)
   Genes: HMPREF1038_01162

Genes: HMPREF1038_00627, HMPREF1038_01050, HMPREF1038_00295, HMPREF1038_01004, HMPREF1038_01640, HMPREF1038_00914, HMPREF1038_01162, HMPREF1038_01080, HMPREF1038_02039, HMPREF1038_01112, HMPREF1038_00309, HMPREF1038_00504, HMPREF1038_01032, HMPREF1038_01033, HMPREF1038_01034, HMPREF1038_01035, HMPREF1038_00915

Subsystem: Methane metabolism